iHsaEC21_CLEAN_with_HMPV_VBOF (MSBIDynamics/HMPV-Host-VBOF): phytate degradation II
Organism: an organism or community that the file does not name
6 reactions and 1 gene.
The model file names no subsystems; reactions are grouped by the subsystem or pathway that their identifiers have in BiGG, VMH, KEGG or MetaCyc, so a group may be only a fragment of its pathway.

- phytate + H2O ⇌ D-myo-inositol (1,2,3,4,5)-pentakisphosphate + Phosphate in the CCO-CYTOSOL. RXN-10940 (EC 3.1.3.62), encoded by MINPP1 [HS03025].
- D-myo-inositol (1,2,3,4,5)-pentakisphosphate + H2O ⇌ D-myo-inositol (1,2,3,4) tetrakisphosphate + Phosphate in the CCO-CYTOSOL. RXN-7301 (EC 3.1.3.62), encoded by MINPP1 [HS03025].
- D-myo-inositol (1,2,3,4) tetrakisphosphate + H2O ⇌ D-myo-inositol (1,2,3) trisphosphate + Phosphate in the CCO-CYTOSOL. RXN-7302 (EC 3.1.3.62), encoded by MINPP1 [HS03025].
- D-myo-inositol (1,2,3,4) tetrakisphosphate + H2O ⇌ D-myo-inositol (2,3,4) trisphosphate + Phosphate in the CCO-CYTOSOL. RXN-7303 (EC 3.1.3.62), encoded by MINPP1 [HS03025].
- D-myo-inositol (2,3,4) trisphosphate + H2O ⇌ D-myo-inositol (2,4) bisphosphate + Phosphate in the CCO-CYTOSOL. RXN-7304 (EC 3.1.3.62), encoded by MINPP1 [HS03025].
- D-myo-inositol (2,4) bisphosphate + H2O ⇌ 1D-myo-inositol 2-monophosphate + Phosphate in the CCO-CYTOSOL. RXN-7305 (EC 3.1.3.62), encoded by MINPP1 [HS03025].